De Novo Triacylglycerol Biosynthesis TG(20:1(11Z)/22:5(4Z,7Z,10Z,13Z,16Z)/20:3(5Z,8Z,11Z)) (SMP0155514)

Organism: Bos taurus
Category: Metabolite Pathway / Metabolic
Propagated by homology from SMP0022883

Summary:
A triglyceride (TG, triacylglycerol, TAG, or triacylglyceride) is an ester derived from glycerol and three fatty acids. Triglycerides are the main constituents of body fat in humans and other animals, as well as vegetable fat. They are also present in the blood to enable the bidirectional transference of adipose fat and blood glucose from the liver, and are a major component of human skin oils. (Wikipedia) De novo biosynthesis of triglycerides is also known as the phosphatidic acid pathway, and it is mainly associated with the liver and adipose tissue. All membrane-localized enzymes are coloured dark green in the image. First, dihydroxyacetone phosphate (or glycerone phosphate) from glycolysis is used by the cytosolic enzyme glycerol-3-phosphate dehydrogenase [NAD(+)] to synthesize sn-glycerol 3-phosphate. Second, the mitochondrial outer membrane enzyme glycerol-3-phosphate acyltransferase esterifies an acyl-group to the sn-1 position of sn-glycerol 3-phosphate to form 1-acyl-sn-glycerol 3-phosphate (lysophosphatidic acid or LPA). The next three steps are localized to the endoplasmic reticulum membrane. The enzyme 1-acyl-sn-glycerol-3-phosphate acyltransferase converts LPA into phosphatidic acid (1,2-diacyl-sn-glycerol 3-phosphate) by esterifying an acyl-group to the sn-2 position of the glycerol backbone. Next, magnesium-dependent phosphatidate phosphatase catalyzes the conversion of phosphatidic acid into diacylglycerol. Last, the enzyme diacylglycerol O-acyltransferase synthesizes triacylglycerol from diacylglycerol and a fatty acyl-CoA.

Proteins:
Glycerol-3-phosphate dehydrogenase [NAD(+)], cytoplasmic (GPD1, Q5EA88)

Metabolites:
Coenzyme A; DG(20:1(11Z)/22:5(4Z,7Z,10Z,13Z,16Z)/0:0); Dihydroxyacetone phosphate; Glycerol 3-phosphate; Gondoyl-CoA; Hydrogen Ion; LysoPA(20:1(11Z)/0:0); Meadoyl-CoA; NAD; NADH; Osbondoyl-CoA; PA(20:1(11Z)/22:5(4Z,7Z,10Z,13Z,16Z)); Phosphate; TG(20:1(11Z)/22:5(4Z,7Z,10Z,13Z,16Z)/20:3(5Z,8Z,11Z)); Water

Reactions among these elements:
1. Dihydroxyacetone phosphate + NADH => Glycerol 3-phosphate + NAD; catalysed by Glycerol-3-phosphate dehydrogenase [NAD(+)], cytoplasmic (GPD1)
2. Gondoyl-CoA + Glycerol 3-phosphate => Coenzyme A + LysoPA(20:1(11Z)/0:0); catalysed by Glycerol-3-phosphate acyltransferase (GNPAT)
3. LysoPA(20:1(11Z)/0:0) + Osbondoyl-CoA => Coenzyme A + PA(20:1(11Z)/22:5(4Z,7Z,10Z,13Z,16Z)); catalysed by 1-Acyl-sn-glycerol-3-phosphate acyltransferase (AGPAT1)
4. PA(20:1(11Z)/22:5(4Z,7Z,10Z,13Z,16Z)) + Water => DG(20:1(11Z)/22:5(4Z,7Z,10Z,13Z,16Z)/0:0) + Phosphate; catalysed by Phosphatidate phosphatase
5. DG(20:1(11Z)/22:5(4Z,7Z,10Z,13Z,16Z)/0:0) + Meadoyl-CoA => TG(20:1(11Z)/22:5(4Z,7Z,10Z,13Z,16Z)/20:3(5Z,8Z,11Z)) + Coenzyme A; catalysed by Diacylglycerol O-acyltransferase

References:
PMID 16305752, PMID 16276094, PMID 11860120, PMID 19393038, PMID 11827942, PMID 12077321